A KEGG organism pathway
Organism: Sphingobium fuliginis ATCC 27551 (Prokaryotes > Bacteria > Alphaproteobacteria > Sphingobium)
The steps and any description are KEGG's general ones. This genome's genes are matched to them by orthology.
Only part of this genome's gene assignments is listed here.

Reaction sequence 1:
1) Acetyl-CoA <=> Acetyl phosphate. Acetyl-CoA + Orthophosphate <=> CoA + Acetyl phosphate (R00230, EC 2.3.1.8). Catalysed by phosphate acetyltransferase: FIL70_04280.
2) Acetyl phosphate <=> Acetate. ATP + Acetate <=> ADP + Acetyl phosphate (R00315, EC 2.7.2.1). Catalysed by acetate kinase: FIL70_04275.

Further reactions:
Acetyl-CoA => Malonyl-CoA. ATP + Acetyl-CoA + HCO3- <=> ADP + Orthophosphate + Malonyl-CoA (R00742, EC 6.4.1.2). Catalysed by acetyl-CoA carboxylase, biotin carboxylase subunit: accC (FIL70_17715); acetyl-CoA carboxylase biotin carboxyl carrier protein: accB (FIL70_17720).
(S)-Methylmalonyl-CoA => (R)-Methylmalonyl-CoA. (R)-Methylmalonyl-CoA <=> (S)-Methylmalonyl-CoA (R02765, EC 5.1.99.1). Catalysed by methylmalonyl-CoA/ethylmalonyl-CoA epimerase: mce (FIL70_07765), FIL70_22025.
(R)-Methylmalonyl-CoA <=> Succinyl-CoA (R00833, EC 5.4.99.2). Catalysed by methylmalonyl-CoA mutase: scpA (FIL70_07760).
Succinate <=> Fumarate. Quinone + Succinate <=> Hydroquinone + Fumarate (R02164, EC 1.3.5.1). Catalysed by succinate dehydrogenase iron-sulfur subunit: FIL70_01360; succinate dehydrogenase cytochrome b subunit: sdhC (FIL70_11280); succinate dehydrogenase membrane anchor subunit: sdhD (FIL70_11275).
Fumarate <=> (S)-Malate. (S)-Malate <=> Fumarate + H2O (R01082, EC 4.2.1.2). Catalysed by fumarate hydratase, class II: fumC (FIL70_02330).
3-Methylfumaryl-CoA => (3S)-Citramalyl-CoA. 3-Methylfumaryl-CoA + H2O <=> (3S)-Citramalyl-CoA (R09282, EC 4.2.1.153). Catalysed by 3-methylfumaryl-CoA hydratase: FIL70_08825.
Acetoacetyl-CoA => Acetyl-CoA. 2 Acetyl-CoA <=> CoA + Acetoacetyl-CoA (R00238, EC 2.3.1.9). Catalysed by acetyl-CoA C-acetyltransferase: FIL70_06770, FIL70_07730, FIL70_08835, FIL70_09155, FIL70_11505, FIL70_12050, FIL70_12110, FIL70_19660, FIL70_21820, FIL70_22805.
Pyruvate => Oxaloacetate. ATP + Pyruvate + HCO3- <=> ADP + Orthophosphate + Oxaloacetate (R00344, EC 6.4.1.1). Catalysed by pyruvate carboxylase: FIL70_14410.
Oxaloacetate => (S)-Malate. (S)-Malate + NAD+ <=> Oxaloacetate + NADH + H+ (R00342, EC 1.1.1.37). Catalysed by malate dehydrogenase: mdh (FIL70_01375).
Succinate => Succinyl-CoA. ATP + Succinate + CoA <=> ADP + Orthophosphate + Succinyl-CoA (R00405, EC 6.2.1.5). Catalysed by succinyl-CoA synthetase alpha subunit: sucD (FIL70_01380); succinyl-CoA synthetase beta subunit: sucC (FIL70_10460).
Isocitrate => cis-Aconitate. Isocitrate <=> cis-Aconitate + H2O (R01900, EC 4.2.1.3). Catalysed by aconitate hydratase A / 2-methylisocitrate dehydratase: acnA (FIL70_09530).
cis-Aconitate => Citrate. Citrate <=> cis-Aconitate + H2O (R01325, EC 4.2.1.3). Catalysed by aconitate hydratase A / 2-methylisocitrate dehydratase: acnA.
Acetate => Acetyl-CoA. ATP + Acetate + CoA <=> AMP + Diphosphate + Acetyl-CoA (R00235, EC 6.2.1.1). Catalysed by acetyl-CoA synthetase: acs (FIL70_14645), acs (FIL70_19220).

Name of this pathway: Carbon fixation pathways in prokaryotes - Sphingobium fuliginis ATCC 27551
KEGG pathway sufl00720
Class: Metabolism > Energy metabolism

Modules complete in this genome:
Phosphate acetyltransferase-acetate kinase pathway, acetyl-CoA => acetate (M00579)
